35703.153 (emmamglass/ProbioticsAndWomensHealth): Phenylalanine, tyrosine and tryptophan biosynthesis
Organism: Citrobacter amalonaticus
23 reactions and 37 genes.
The model file names no subsystems; reactions are grouped by the subsystem or pathway that their identifiers have in BiGG, VMH, KEGG or MetaCyc, so a group may be only a fragment of its pathway.
Identifiers like caf:AL524_00680 are KEGG genes, often of other species, which seem to stand in for this genome's matching genes.

reaction | equation | compartment | EC | gene rule | PMID
rxn27110_c: Shikimate 5-Dehydrogenase | Shikimate + NADP <-> 3-Dehydroshikimate + NADPH + H+ | cytosol | 1.1.1.25, 1.1.1.282 | caf:AL524_00680 or ptp:RCA23_c30470 or caf:AL524_16140 or caf:AL524_04900 or msu:MS0133 | -
rxn04662_c: shikimate:NAD+ 3-oxidoreductase | NAD + Shikimate <-> NADH + H+ + 3-Dehydroshikimate | cytosol | 1.1.1.-, 1.1.1.282 | caf:AL524_16140 | -
rxn30580_c: 3-DEHYDROQUINATE-DEHYDRATASE-RXN | 5-Dehydroquinate <-> H2O + 3-Dehydroshikimate | cytosol | 4.2.1.10 | caf:AL524_16145 | -
rxn15748_c: 2-amino-3,7-dideoxy-D-threo-hept-6-ulosonate synthase | 6-deoxy-5-ketofructose 1-phosphate + L-Aspartate4-semialdehyde <-> Hydroxypyruvaldehyde phosphate + 2-Amino-3,7-dideoxy-D-threo-hept-6-ulosonic acid | cytosol | 2.2.1.-, 2.2.1.10, 4.1.2.- | dov:DSCO28_33870 | -
rxn19253_c: L-Arogenate hydro-lyase (decarboxylating) | Pretyrosine + H+ -> H2O + CO2 + L-Phenylalanine | cytosol | 4.2.1.51, 4.2.1.91 | ful:C4N20_13790 or bra:BRADO3810 or vfi:VF_1270 or caf:AL524_08815 or sbh:SBI_02924 or peg:E5R92_00700 or vsa:VSAL_I1534 or rin:ACS15_2802 or pap:PSPA7_1651 or bbay:A4V04_08065 | -
rxn04661_c: L-quinate:NADP+ 3-oxidoreductase | Quinate + NADP <-> 5-Dehydroquinate + NADPH + H+ | cytosol | 1.1.1.282 | caf:AL524_16140 | -
rxn01363_c: L-Quinate:Nad+ 3-Oxidoreductase | Quinate + NAD <-> 5-Dehydroquinate + NADH + H+ | cytosol | 1.1.1.24, 1.1.1.282 | caf:AL524_16140 | -
rxn38069_c: Dahpsyn-Rxn.N | H2O + Phosphoenolpyruvate + D-Erythrose4-phosphate -> Phosphate + DAHP | cytosol | 2.5.1.54, 4.1.2.15 | caf:AL524_18845 or caf:AL524_08805 or caf:AL524_16200 | -
rxn32559_c: 3-Dehydroquinate-Synthase-Rxn.D | DAHP -> Phosphate + 5-Dehydroquinate | cytosol | 4.2.3.4 | caf:AL524_01070 | -
rxn38710_c: ATP:shikimate 3-phosphotransferase | ATP + Shikimate <-> ADP + H+ + 3-phosphoshikimate | cytosol | 2.7.1.71 | cama:F384_18420 or caf:AL524_21035 | -
rxn33166_c: 3-Phosphoshikimate 1-Carboxyvinyltransferase | Phosphoenolpyruvate + 3-phosphoshikimate -> 5-O--1-Carboxyvinyl-3-phosphoshikimate + Phosphate | cytosol | 2.5.1.19 | caf:AL524_18055 | -
rxn32460_c: Chorismate Synthase | 5-O--1-Carboxyvinyl-3-phosphoshikimate -> Phosphate + Chorismate | cytosol | 4.2.3.5 | brv:CFK39_00005 or caf:AL524_10355 or clap:NCTC11466_01257 | -
rxn33299_c: Chorismate Mutase | Chorismate -> Prephenate | cytosol | 5.4.99.5 | caf:AL524_08810 or caf:AL524_08815 | -
rxn33078_c: Prephenate Dehydrogenase | Prephenate + NAD -> NADH + CO2 + p-hydroxyphenylpyruvate | cytosol | 1.3.1.12 | caf:AL524_08810 | -
rxn33346_c: Prephenate Dehydratase | H+ + Prephenate -> H2O + CO2 + Phenylpyruvate | cytosol | 4.2.1.51, 4.2.1.91 | ful:C4N20_13790 or bra:BRADO3810 or vfi:VF_1270 or caf:AL524_08815 or sbh:SBI_02924 or peg:E5R92_00700 or vsa:VSAL_I1534 or rin:ACS15_2802 or pap:PSPA7_1651 or bbay:A4V04_08065 | -
rxn37694_c: L-arogenate:2-oxoglutarate aminotransferase | Oxaloacetate + Pretyrosine <-> L-Aspartate + Prephenate | cytosol | 2.6.1.57, 2.6.1.78 | caf:AL524_05140 | -
rxn38043_c: ANS | L-Glutamine + Chorismate -> Anthranilate + Pyruvate + L-Glutamate + H+ | cytosol | 4.1.3.27 | caf:AL524_14170 or caf:AL524_14175 | -
rxn38274_c: ANPRT | Anthranilate + PRPP -> N-5-phosphoribosyl-anthranilate + PPi + H+ | cytosol | 2.4.2.18 | caf:AL524_14170 or daa:AKL17_1428 or reh:H16_A0356 | -
rxn28082_c: Pra Isomerase | N-5-phosphoribosyl-anthranilate <-> 1-(2-carboxyphenylamino)-1-deoxyribulose 5-phosphate | cytosol | 5.3.1.24 | caf:AL524_14165 | -
rxn33706_c: 1-(2-Carboxyphenylamino)-1-deoxy-D-ribulose-5-phosphate | 1-(2-carboxyphenylamino)-1-deoxyribulose 5-phosphate + H+ -> Indoleglycerol phosphate + H2O + CO2 | cytosol | 4.1.1.48 | caf:AL524_14165 | -
rxn33281_c: (1S,2R)-1-C-(Indol-3-Yl)Glycerol 3-Phosphate D-Glyceraldehyde-3-Phosphate-Lyase | Indoleglycerol phosphate <-> Glyceraldehyde3-phosphate + indol | cytosol | 4.1.2.8, 4.2.1.20 | caf:AL524_14155 or cfar:CI104_21815 or caf:AL524_14160 | -
rxn30979_c: L-Serine hydro-lyase (adding indoleglycerol-phosphate) | L-Serine + indol -> H2O + L-Tryptophan | cytosol | 4.2.1.122, 4.2.1.20 | caf:AL524_14155 or cfar:CI104_21815 or caf:AL524_14160 | -
rxn32242_c: Chorismate Pyruvate-Lyase (Amino-Accepting; Anthranilate-Forming) | NH3 + Chorismate -> H2O + Pyruvate + H+ + Anthranilate | cytosol | 4.1.3.27 | caf:AL524_14170 or caf:AL524_14175 | -

Genes: caf:AL524_18055, caf:AL524_00680, ptp:RCA23_c30470, caf:AL524_16140, caf:AL524_04900, msu:MS0133, dov:DSCO28_33870, brv:CFK39_00005, caf:AL524_10355, clap:NCTC11466_01257, caf:AL524_08810, caf:AL524_08815, caf:AL524_14170, caf:AL524_14175, daa:AKL17_1428, reh:H16_A0356, caf:AL524_14165, ful:C4N20_13790, bra:BRADO3810, vfi:VF_1270, sbh:SBI_02924, peg:E5R92_00700, vsa:VSAL_I1534, rin:ACS15_2802, pap:PSPA7_1651, bbay:A4V04_08065, caf:AL524_16145, caf:AL524_14155, cfar:CI104_21815, caf:AL524_14160, caf:AL524_01070, caf:AL524_18845, caf:AL524_08805, caf:AL524_16200, cama:F384_18420, caf:AL524_21035, caf:AL524_05140